Organism: Rattus norvegicus
Category: Metabolic

## Reactions
1. NADH + Dihydroxyacetone phosphate + Hydrogen Ion => NAD + Glycerol 3-phosphate; catalysed by Glycerol-3-phosphate dehydrogenase [NAD(+)], cytoplasmic (Gpd1l)
2. Palmityl-CoA + Glycerol 3-phosphate => Coenzyme A + LPA(16:0/0:0); catalysed by Glycerol-3-phosphate acyltransferase 2, mitochondrial (Gpat2)
3. Transport: LPA(16:0/0:0) [Mitochondrial Outer Membrane] => LPA(16:0/0:0) [Endoplasmic Reticulum Membrane]
4. LPA(16:0/0:0) + Adrenoyl-CoA => Coenzyme A + PA(16:0/22:4(7Z,10Z,13Z,16Z)); catalysed by 1-acylglycerol-3-phosphate O-acyltransferase 1
5. PA(16:0/22:4(7Z,10Z,13Z,16Z)) + Water => DG(16:0/22:4(7Z,10Z,13Z,16Z)/0:0) + Phosphate; catalysed by Lipin 2
6. Nervonoyl-CoA + DG(16:0/22:4(7Z,10Z,13Z,16Z)/0:0) => TG(16:0/22:4(7Z,10Z,13Z,16Z)/24:1(15Z)) + Coenzyme A; catalysed by Diacylglycerol O-acyltransferase (Dgat1)

## Linked pathways
Glycolysis via Dihydroxyacetone phosphate

## Proteins
Glycerol-3-phosphate dehydrogenase [NAD(+)] (Gpd1l, D3ZAP9); Glycerol-3-phosphate acyltransferase 2, mitochondrial (Gpat2, D3ZI76); 1-acylglycerol-3-phosphate O-acyltransferase 1; Lipin 2; Diacylglycerol O-acyltransferase 1 (Dgat1, Q9ERM3)

## Metabolites
Adrenoyl-CoA; Coenzyme A; DG(16:0/22:4(7Z,10Z,13Z,16Z)/0:0); Dihydroxyacetone phosphate; Glycerol 3-phosphate; Hydrogen Ion; LPA(16:0/0:0); NAD; NADH; Nervonoyl-CoA; PA(16:0/22:4(7Z,10Z,13Z,16Z)); Palmityl-CoA; Phosphate; TG(16:0/22:4(7Z,10Z,13Z,16Z)/24:1(15Z)); Water

## Description
A triglyceride (TG, triacylglycerol, TAG, or triacylglyceride) is an ester derived from glycerol and three fatty acids. Triglycerides are the main constituents of body fat in humans and other animals, as well as vegetable fat. They are also present in the blood to enable the bidirectional transference of adipose fat and blood glucose from the liver, and are a major component of human skin oils (Wikipedia). De novo biosynthesis of triglycerides is also known as the phosphatidic acid pathway, and it is mainly associated with the liver and adipose tissue. All membrane-localized enzymes are coloured dark green in the image. First, dihydroxyacetone phosphate (or glycerone phosphate) from glycolysis is used by the cytosolic enzyme glycerol-3-phosphate dehydrogenase [NAD(+)] to synthesize sn-glycerol 3-phosphate. Second, the mitochondrial outer membrane enzyme glycerol-3-phosphate acyltransferase esterifies an acyl-group to the sn-1 position of sn-glycerol 3-phosphate to form 1-acyl-sn-glycerol 3-phosphate (lysophosphatidic acid or LPA). The next three steps are localized to the endoplasmic reticulum membrane. The enzyme 1-acyl-sn-glycerol-3-phosphate acyltransferase converts LPA into phosphatidic acid (1,2-diacyl-sn-glycerol 3-phosphate) by esterifying an acyl-group to the sn-2 position of the glycerol backbone. Next, magnesium-dependent phosphatidate phosphatase catalyzes the conversion of phosphatidic acid into diacylglycerol. Last, the enzyme diacylglycerol O-acyltransferase synthesizes triacylglycerol from diacylglycerol and a fatty acyl-CoA.

Pathway: De Novo Triacylglycerol Biosynthesis TG(16:0/22:4(7Z,10Z,13Z,16Z)/24:1(15Z)) (SMP0089469, PW090489)